# One carbon pool by folate - Burkholderiales bacterium GJ-E10
KEGG pathway bbag00670
Organism: Burkholderiales bacterium GJ-E10 (Prokaryotes > Bacteria > Betaproteobacteria > unclassified Burkholderiales)
Projected from a reference pathway through KEGG orthologs, so not all of it need apply to this organism.
Only part of this genome's gene assignments is listed here.
Class: Metabolism > Metabolism of cofactors and vitamins

C1-unit interconversion, prokaryotes (module M00140, partly present)
(1) Tetrahydrofolate <=> 5,10-Methylenetetrahydrofolate. 5,10-Methylenetetrahydrofolate + Glycine + H2O <=> Tetrahydrofolate + L-Serine (R00945, EC 2.1.2.1). Catalysed by glycine hydroxymethyltransferase: E1O_22260.
(2) 5,10-Methylenetetrahydrofolate <=> 5,10-Methenyltetrahydrofolate. 5,10-Methylenetetrahydrofolate + NADP+ <=> 5,10-Methenyltetrahydrofolate + NADPH (R01220, EC 1.5.1.5). Catalysed by methylenetetrahydrofolate dehydrogenase (NADP+) / methenyltetrahydrofolate cyclohydrolase: E1O_09600.
(3) 5,10-Methenyltetrahydrofolate <=> 10-Formyltetrahydrofolate. 5,10-Methenyltetrahydrofolate + H2O <=> 10-Formyltetrahydrofolate + H+ (R01655, EC 3.5.4.9). Catalysed by methylenetetrahydrofolate dehydrogenase (NADP+) / methenyltetrahydrofolate cyclohydrolase: E1O_09600.
(4) 10-Formyltetrahydrofolate <=> Tetrahydrofolate. Reaction R00943.

Methionine degradation (module M00035, partly present)
(1) L-Methionine => S-Adenosyl-L-methionine. Orthophosphate + Diphosphate + S-Adenosyl-L-methionine <=> ATP + L-Methionine + H2O (R00177, EC 2.5.1.6). Catalysed by S-adenosylmethionine synthetase: E1O_26770.
(2) S-Adenosyl-L-methionine => S-Adenosyl-L-homocysteine. Reaction R04858.
(3) S-Adenosyl-L-homocysteine => L-Homocysteine. S-Adenosyl-L-homocysteine + H2O <=> Adenosine + L-Homocysteine (R00192, EC 3.13.2.1). Catalysed by adenosylhomocysteinase: E1O_26750.
(4) L-Serine + L-Homocysteine => L-Cystathionine. Reaction R01290.

Further reactions
5-Methyltetrahydrofolate <=> Tetrahydrofolate. 5-Methyltetrahydrofolate + L-Homocysteine <=> Tetrahydrofolate + L-Methionine (R00946, EC 2.1.1.13). Catalysed by 5-methyltetrahydrofolate--homocysteine methyltransferase: E1O_24750.
Tetrahydrofolate <=> 5,10-Methylenetetrahydrofolate. [Protein]-S8-aminomethyldihydrolipoyllysine + Tetrahydrofolate <=> Dihydrolipoylprotein + 5,10-Methylenetetrahydrofolate + Ammonia (R04125, EC 2.1.2.10). Catalysed by glycine cleavage system T protein (aminomethyltransferase): E1O_01200.
5,10-Methylenetetrahydrofolate <=> Dihydrofolate. dUMP + 5,10-Methylenetetrahydrofolate <=> Dihydrofolate + dTMP (R02101, EC 2.1.1.45). Catalysed by thymidylate synthase: E1O_01280.
Dihydrofolate <=> Tetrahydrofolate. Tetrahydrofolate + NAD+ <=> Dihydrofolate + NADH + H+ (R00936, EC 1.5.1.3). Catalysed by dihydrofolate reductase: E1O_01270.
Dihydrofolate <=> Tetrahydrofolate. Tetrahydrofolate + NADP+ <=> Dihydrofolate + NADPH + H+ (R00939, EC 1.5.1.3). Catalysed by dihydrofolate reductase: E1O_01270.
5,10-Methylenetetrahydrofolate => 5-Methyltetrahydrofolate. 5-Methyltetrahydrofolate + NAD+ <=> 5,10-Methylenetetrahydrofolate + NADH + H+ (R07168, EC 1.5.1.54). Catalysed by methylenetetrahydrofolate reductase (NADH): E1O_26740.
5,10-Methenyltetrahydrofolate => Folinic acid. Folinic acid <=> 5,10-Methenyltetrahydrofolate + H2O (R02300, EC 2.1.2.10). Catalysed by glycine cleavage system T protein (aminomethyltransferase): E1O_01200.
Folinic acid => 5,10-Methenyltetrahydrofolate. ATP + Folinic acid + H+ <=> ADP + Orthophosphate + 5,10-Methenyltetrahydrofolate (R02301, EC 6.3.3.2). Catalysed by 5-formyltetrahydrofolate cyclo-ligase: E1O_13270.
5,10-Methenyltetrahydrofolate => Tetrahydrofolate. 5'-Phosphoribosylglycinamide + 5,10-Methenyltetrahydrofolate + H2O <=> 5'-Phosphoribosyl-N-formylglycinamide + Tetrahydrofolate (R04326, EC 2.1.2.2). Catalysed by phosphoribosylglycinamide formyltransferase 1: E1O_18370.
10-Formyltetrahydrofolate => Tetrahydrofolate. 10-Formyltetrahydrofolate + H2O <=> Formate + Tetrahydrofolate (R00944, EC 3.5.1.10). Catalysed by formyltetrahydrofolate deformylase: E1O_02630.
10-Formyltetrahydrofolate <=> Tetrahydrofolate. 10-Formyltetrahydrofolate + 5'-Phosphoribosylglycinamide <=> Tetrahydrofolate + 5'-Phosphoribosyl-N-formylglycinamide (R04325, EC 2.1.2.2). Catalysed by phosphoribosylglycinamide formyltransferase 1: E1O_18370.
10-Formyltetrahydrofolate <=> Tetrahydrofolate. 10-Formyltetrahydrofolate + 1-(5'-Phosphoribosyl)-5-amino-4-imidazolecarboxamide <=> Tetrahydrofolate + 1-(5'-Phosphoribosyl)-5-formamido-4-imidazolecarboxamide (R04560, EC 2.1.2.3). Catalysed by phosphoribosylaminoimidazolecarboxamide formyltransferase / IMP cyclohydrolase: E1O_04140.
Folate => Tetrahydrofolate. Tetrahydrofolate + 2 NAD+ <=> Folate + 2 NADH + 2 H+ (R00937, EC 1.5.1.3). Catalysed by dihydrofolate reductase: E1O_01270.
Folate => Tetrahydrofolate. Tetrahydrofolate + 2 NADP+ <=> Folate + 2 NADPH + 2 H+ (R00940, EC 1.5.1.3). Catalysed by dihydrofolate reductase: E1O_01270.
Folate <=> Dihydrofolate. Dihydrofolate + NAD+ <=> Folate + NADH + H+ (R02235, EC 1.5.1.3). Catalysed by dihydrofolate reductase: E1O_01270.
Folate <=> Dihydrofolate. Dihydrofolate + NADP+ <=> Folate + NADPH + H+ (R02236, EC 1.5.1.3). Catalysed by dihydrofolate reductase: E1O_01270.

Other genes on the map
E1O_01220: glycine dehydrogenase [K00281; EC 1.4.4.2]
E1O_15680: dihydrolipoamide dehydrogenase [K00382; EC 1.8.1.4]
E1O_15850: FAD-dependent pyridine nucleotide-disulfide oxidoreductase [K00382; EC 1.8.1.4]
E1O_16250: dihydrolipoamide dehydrogenase [K00382; EC 1.8.1.4]
E1O_01210: glycine cleavage system H protein [K02437]

Modules complete in this genome
Glycine cleavage system (M00621)
